Ubiquinone and other terpenoid-quinone biosynthesis in Enterococcus faecium E2620
Subsystem of AGORA2 Enterococcus faecium E2620, a genome-scale metabolic model of Enterococcus faecium E2620, version 2.01. It holds 19 reactions and 3 genes.

- chorismate <=> Isochorismate in the cytosol. isochorismate synthase (EC 5.4.99.6), no gene assigned.
- 2-Oxoglutarate + H+ + Isochorismate <=> 2-Succinyl-6-hydroxy-2,4-cyclohexadiene-1-carboxylate + CO2 + Pyruvate in the cytosol. 2 succinyl 6 hydroxy 2 4 cyclohexadiene 1 carboxylate synthase (EC 4.2.99.20, 2.2.1.9), no gene assigned.
- 2-Succinyl-6-hydroxy-2,4-cyclohexadiene-1-carboxylate => H2O + o-Succinylbenzoate in the cytosol. O-succinylbenzoate-CoA synthase (EC 4.2.1.-), encoded by 1138921.3.1922.peg.
- ATP + CoA + o-Succinylbenzoate => AMP + Diphosphate + O-Succinylbenzoyl-CoA in the cytosol. o-succinylbenzoate-CoA ligase (EC 6.2.1.26), no gene assigned.
- H+ + O-Succinylbenzoyl-CoA => 1,4-Dihydroxy-2-naphthoyl-CoA + H2O in the cytosol. 1,4-dihydroxy-2-naphthoyl-CoA synthase, no gene assigned.
- 1,4-Dihydroxy-2-naphthoyl-CoA + H2O => CoA + 1,4-Dihydroxy-2-naphthoate + H+ in the cytosol. 1,4-dihydroxy-2-naphthoyl-CoA hydrolase, no gene assigned.
- 1,4-Dihydroxy-2-naphthoate + all-trans-Octaprenyl diphosphate => 2-Demethylmenaquinone 8 + CO2 + H+ + Diphosphate in the cytosol. 1,4-dihydroxy-2-naphthoate octaprenyltransferase, encoded by 1138921.3.2369.peg.
- 2-Demethylmenaquinone 8 + S-Adenosyl-L-methionine <=> S-Adenosyl-L-homocysteine + H+ + Menaquinone 8 in the cytosol. S-adenosylmethione:2-demthylmenaquinone methyltransferase (menaquinone 8), no gene assigned.
- S-Adenosyl-L-homocysteine + Menaquinol 7 + NADP+ => 2-Demethylmenaquinone 7 + S-Adenosyl-L-methionine + NADPH in the cytosol. S-adenosylmethione,2-demthylmenaquinone methyltransferase (menaquinone 7), no gene assigned.
- 2-Demethylmenaquinone 7 + CO2 + NADH + Diphosphate => 1,4-Dihydroxy-2-naphthoate + all-trans-Heptaprenyl diphosphate + NAD+ in the cytosol. 1,4-dihydroxy-2-naphthoate polyprenyltransferase (EC 2.5.1.74), no gene assigned.
- 1,4-Dihydroxy-2-naphthoate + H+ + all-trans-Octaprenyl diphosphate => 2-Demethylmenaquinol 8 + CO2 + Diphosphate in the cytosol. 1,4-dihydroxy-2-naphthoate octaprenyltransferase (EC 2.5.1.74), no gene assigned.
- 2-Demethylmenaquinol 8 + S-Adenosyl-L-methionine => S-Adenosyl-L-homocysteine + H+ + Menaquinol 8 in the cytosol. S-adenosylmethione:2-demthylmenaquinole methyltransferase (menaquinone 8) (EC 2.1.1.163), no gene assigned.
- 2-Octaprenyl-3-methyl-5-hydroxy-6-methoxy-1,4-benzoquinol + S-Adenosyl-L-methionine => S-Adenosyl-L-homocysteine + H+ + Ubiquinol-8 in the cytosol. 3-Dimethylubiquinonol 3-methyltransferase (EC 2.1.1.64), no gene assigned.
- 2-Octaprenyl-6-methoxy-1,4-benzoquinol + S-Adenosyl-L-methionine => 2-Octaprenyl-3-methyl-6-methoxy- 1,4-benzoquinol + S-Adenosyl-L-homocysteine + H+ in the cytosol. 2-Octaprenyl-6-methoxy-benzoquinol methylase (EC 2.1.1.201), no gene assigned.
- 2-Octaprenyl-3-methyl-6-methoxy- 1,4-benzoquinol + 2 ATP + 3 H2O + NAD+ => 2-Octaprenyl-3-methyl-5-hydroxy-6-methoxy-1,4-benzoquinol + 2 ADP + 3 H+ + NADH + 2 phosphate in the cytosol. 2-Octaprenyl-3-methyl-6-methoxy-1,4-benzoquinol hydroxylase (anaerobic) (EC 1.14.13.-), no gene assigned.
- O-Succinylbenzoyl-CoA => CoA + 1,4-Dihydroxy-2-naphthoate in the cytosol. naphthoate synthase (EC 4.1.3.36), no gene assigned.
- 2-Octaprenyl-6-methoxyphenol + 2 ATP + 3 H2O + NAD+ => 2-Octaprenyl-6-methoxy-1,4-benzoquinol + 2 ADP + 3 H+ + NADH + 2 phosphate in the cytosol. 2-octaprenyl-6-methoxyphenol hydroxylase (anaerobic) (EC 1.14.13.-), no gene assigned.
- 3-Octaprenyl-4-hydroxybenzoate + H+ => 2-Octaprenylphenol + CO2 in the cytosol. Octaprenyl-hydroxybenzoate decarboxylase (EC 4.1.1.-), encoded by 1138921.3.1838_6.peg.
- 2-Octaprenylphenol + 2 ATP + 3 H2O + NAD+ => 2-Octaprenyl-6-hydroxyphenol + 2 ADP + 3 H+ + NADH + 2 phosphate in the cytosol. 2-Octaprenylphenol hydroxylase (anaerobic), no gene assigned.

Genes: 1138921.3.2369.peg, 1138921.3.1838_6.peg, 1138921.3.1922.peg